One subsystem of Path2Models BMID000000142219, a genome-scale metabolic model of Bifidobacterium thermophilum RBL67: 5 reactions and 7 genes.
The model assigns no subsystems; reactions are grouped by the KEGG pathway of their KEGG reaction, so a group may be only a fragment of its pathway. Arrows are two-way because the pipeline did not curate directions.

1. acetyl-CoA:phosphate acetyltransferase, EC 2.3.1.8
   CoA + acetyl phosphate(2-) ⇌ acetyl-CoA(4-) + phosphate  (intracellular)
   Genes: D805_0896
   KEGG R00230

2. ATP:acetate phosphotransferase, EC 2.7.2.1, 2.7.2.15
   acetyl phosphate(2-) + ADP ⇌ acetate + ATP  (intracellular)
   Genes: D805_0895
   KEGG R00315

3. L-Alanine:NAD+ oxidoreductase (deaminating), EC 1.4.1.1
   H2O + L-alanine zwitterion + NAD(+) ⇌ H(+) + NADH(2-) + NH4(+) + pyruvate  (intracellular)
   Genes: D805_1071
   KEGG R00396

4. L-glutamate:NAD+ oxidoreductase (deaminating), EC 1.4.1.2, 1.4.1.3, 1.4.1.4
   H2O + NAD(+) + L-glutamate ⇌ H(+) + NADH(2-) + NH4(+) + 2-oxoglutarate  (intracellular)
   Genes: D805_0010 or D805_1001 or D805_1002
   KEGG R00243

5. taurine:2-oxoglutarate aminotransferase, EC 2.6.1.55
   2-oxoglutarate + taurine ⇌ sulfoacetaldehyde + L-glutamate  (intracellular)
   Genes: D805_0339
   KEGG R01684

Genes: D805_0896, D805_0895, D805_0339, D805_0010, D805_1001, D805_1002, D805_1071

Subsystem: Taurine and hypotaurine metabolism